reduced_model_S24 (LewisLabUCSD/iCHO3K): TRANSPORT, MITOCHONDRIAL (part 2 of 2)
Organism: an organism or community that the file does not name
315 reactions and 65 genes.

158. HMR 4964
   H+ [cytosol] + citrate [cytosol] + (s)-malate(2-) [mitochondrion] → H+ [mitochondrion] + citrate [mitochondrion] + (s)-malate(2-) [cytosol]
   Genes: Slc25a1

159. Malate:sulfite antiport, mitochondrial
   sulfite [mitochondrion] + (s)-malate(2-) [cytosol] ⇌ sulfite [cytosol] + (s)-malate(2-) [mitochondrion]
   Genes: Slc25a10

160. malate transport, mitochondrial
   phosphate [mitochondrion] + (s)-malate(2-) [cytosol] ⇌ phosphate [cytosol] + (s)-malate(2-) [mitochondrion]
   Genes: Slc25a10

161. Malate:thiosulfate antiport, mitochondrial
   thiosulfate [mitochondrion] + (s)-malate(2-) [cytosol] ⇌ (s)-malate(2-) [mitochondrion] + thiosulfate [cytosol]
   Genes: Slc25a10

162. Isocitrate/malate carrier, mitochondrial
   isocitrate [mitochondrion] + (s)-malate(2-) [cytosol] ⇌ isocitrate [cytosol] + (s)-malate(2-) [mitochondrion]
   Genes: Slc25a1

163. Mitochondrial Carrier (MC) TCDB:2.A.29.7.2
   succinate [cytosol] + isocitrate [mitochondrion] ⇌ succinate [mitochondrion] + isocitrate [cytosol]
   Genes: Slc25a1

164. Mitochondrial Carrier (MC) TCDB:2.A.29.7.2
   isocitrate [mitochondrion] + oxalate [cytosol] ⇌ isocitrate [cytosol] + oxalate [mitochondrion]
   Genes: Slc25a1

165. Mitochondrial Carrier (MC) TCDB:2.A.29.7.2
   H+ [cytosol] + 2-oxoglutarate [mitochondrion] + isocitrate [cytosol] → H+ [mitochondrion] + 2-oxoglutarate [cytosol] + isocitrate [mitochondrion]
   Genes: Slc25a1

166. Mitochondrial Carrier (MC) TCDB:2.A.29.2.7
   2-oxoglutarate [cytosol] + phosphate [mitochondrion] ⇌ 2-oxoglutarate [mitochondrion] + phosphate [cytosol]
   Genes: Slc25a10

167. Mitochondrial Carrier (MC) TCDB:2.A.29.7.2
   H+ [cytosol] + 2-oxoglutarate [mitochondrion] + citrate [cytosol] → H+ [mitochondrion] + 2-oxoglutarate [cytosol] + citrate [mitochondrion]
   Genes: Slc25a1

168. Mitochondrial Carrier (MC) TCDB:2.A.29.7.2
   isocitrate [mitochondrion] + phosphoenolpyruvate [cytosol] ⇌ isocitrate [cytosol] + phosphoenolpyruvate [mitochondrion]
   Genes: Slc25a1

169. Mitochondrial Carrier (MC) TCDB:2.A.29.7.2
   H+ [cytosol] + succinate [mitochondrion] + isocitrate [cytosol] → H+ [mitochondrion] + succinate [cytosol] + isocitrate [mitochondrion]
   Genes: Slc25a1

170. Mitochondrial Carrier (MC) TCDB:2.A.29.2.2
   succinate [cytosol] + sulfite [mitochondrion] ⇌ succinate [mitochondrion] + sulfite [cytosol]
   Genes: Slc25a10

171. Sulfite/malonoate carrier, mitochondrial
   sulfite [mitochondrion] + malonate; propanedioate [cytosol] ⇌ sulfite [cytosol] + malonate; propanedioate [mitochondrion]
   Genes: Slc25a10

172. Pi/malonoate carrier, mitochondrial
   phosphate [mitochondrion] + malonate; propanedioate [cytosol] ⇌ phosphate [cytosol] + malonate; propanedioate [mitochondrion]
   Genes: Slc25a10

173. Sulfate/malonoate carrier, mitochondrial
   sulfate [mitochondrion] + malonate; propanedioate [cytosol] ⇌ sulfate [cytosol] + malonate; propanedioate [mitochondrion]
   Genes: Slc25a10

174. Mitochondrial Carrier (MC) TCDB:2.A.29.7.2
   H+ [cytosol] + succinate [mitochondrion] + citrate [cytosol] → H+ [mitochondrion] + succinate [cytosol] + citrate [mitochondrion]
   Genes: Slc25a1

175. Mitochondrial Carrier (MC) TCDB:2.A.29.7.2
   H+ [cytosol] + isocitrate [cytosol] + (s)-malate(2-) [mitochondrion] → H+ [mitochondrion] + isocitrate [mitochondrion] + (s)-malate(2-) [cytosol]
   Genes: Slc25a1

176. Mitochondrial Carrier (MC) TCDB:2.A.29.7.2
   H+ [cytosol] + isocitrate [cytosol] + oxalate [mitochondrion] → H+ [mitochondrion] + isocitrate [mitochondrion] + oxalate [cytosol]
   Genes: Slc25a1

177. Mitochondrial Carrier (MC) TCDB:2.A.29.2.7
   phosphate [mitochondrion] + oxalate [cytosol] ⇌ phosphate [cytosol] + oxalate [mitochondrion]
   Genes: Slc25a10

178. Mitochondrial Carrier (MC) TCDB:2.A.29.7.2
   H+ [cytosol] + citrate [cytosol] + oxalate [mitochondrion] → H+ [mitochondrion] + citrate [mitochondrion] + oxalate [cytosol]
   Genes: Slc25a1

179. Mitochondrial Carrier (MC) TCDB:2.A.29.7.2
   H+ [cytosol] + oxalate [mitochondrion] + cis-aconitate(3-); (1z)-prop-1-ene-1,2,3-tricarboxylat [cytosol] → H+ [mitochondrion] + oxalate [cytosol] + cis-aconitate(3-); (1z)-prop-1-ene-1,2,3-tricarboxylat [mitochondrion]
   Genes: Slc25a1

180. Mitochondrial Carrier (MC) TCDB:2.A.29.7.2
   H+ [cytosol] + (s)-malate(2-) [mitochondrion] + cis-aconitate(3-); (1z)-prop-1-ene-1,2,3-tricarboxylat [cytosol] → H+ [mitochondrion] + (s)-malate(2-) [cytosol] + cis-aconitate(3-); (1z)-prop-1-ene-1,2,3-tricarboxylat [mitochondrion]
   Genes: Slc25a1

181. L-glutamine transport via electroneutral transporter
   l-glutamine [cytosol] → l-glutamine [mitochondrion]

182. L-glutamate reversible transport via proton symport, mitochondrial
   H+ [cytosol] + l-glutamate(1-) [cytosol] ⇌ H+ [mitochondrion] + l-glutamate(1-) [mitochondrion]
   Genes: Slc25a18 or Slc25a22

183. aspartate-glutamate mitochondrial shuttle
   H+ [cytosol] + l-aspartate(1-) [mitochondrion] + l-glutamate(1-) [cytosol] ⇌ l-aspartate(1-) [cytosol] + H+ [mitochondrion] + l-glutamate(1-) [mitochondrion]
   Genes: Slc25a12 or Slc25a13

184. cysteinesulfinate-aspartate mitochondrial shuttle
   l-aspartate(1-) [cytosol] + 3-sulfino-l-alanine [mitochondrion] ⇌ l-aspartate(1-) [mitochondrion] + 3-sulfino-l-alanine [cytosol]
   Genes: Slc25a13 or Slc25a12

185. Glycine betaine transport via diffusion (mitochondria to cytosol)
   glycine betaine [mitochondrion] ⇌ glycine betaine [cytosol]

186. Transport of Glycolate, Mitochondrial
   glycolate c2h3o3 [mitochondrion] ⇌ glycolate c2h3o3 [cytosol]

187. glycerol transport
   glycerol [cytosol] ⇌ glycerol [mitochondrion]

188. guanosine facilated transport in mitochondria
   guanosine [cytosol] ⇌ guanosine [mitochondrion]
   Genes: LOC100754792

189. GTP diffusion in mitochondrion
   gtp c10h12n5o14p3 [cytosol] ⇌ gtp c10h12n5o14p3 [mitochondrion]
   Genes: Slc25a36

190. Hydrogen sulfide diffusion between the cytosol and mitochondria
   hydrosulfide [cytosol] → hydrosulfide [mitochondrion]

191. Transport of 7, 10, 13-Hexadecatrienoic Acid into Cytosol
   H+ [cytosol] + (z,z,z)-7,10,13-hexadecatrienoic acid [mitochondrion] → H+ [mitochondrion] + (z,z,z)-7,10,13-hexadecatrienoic acid [cytosol]
   Genes: Ucp1

192. 7Alpha-Hydroxycholest-4-En-3-One 12Alpha-Hydroxylase
   (25r)-3alpha,7alpha,12alpha-trihydroxy-5beta-cholestan-26-oyl coenzyme a [cytosol] ⇌ (25r)-3alpha,7alpha,12alpha-trihydroxy-5beta-cholestan-26-oyl coenzyme a [mitochondrion]
   Genes: LOC100770995

193. Cholate Coenzyme A Ligase
   cholate c [mitochondrion] → cholate c [cytosol]
   Genes: Slc27a5 or Slc27a2

194. Propanoyl Coenzyme A C-Acyltransferase
   3alpha,7alpha-dihydroxy-5beta-cholestanate [cytosol] ⇌ 3alpha,7alpha-dihydroxy-5beta-cholestanate [mitochondrion]
   Genes: LOC100754813 or Hadhb or Myo5b or Acaa2

195. HMR 3864
   H+ [cytosol] + l-glutamate(1-) [cytosol] + 3-sulfino-l-alanine [mitochondrion] → H+ [mitochondrion] + l-glutamate(1-) [mitochondrion] + 3-sulfino-l-alanine [cytosol]
   Genes: Slc25a13 or Slc25a12

196. HMR_5420
   iron (fe2+) [cytosol] → iron (fe2+) [mitochondrion]
   Genes: Slc25a37 or Slc25a28

197. HMR 7757
   H+ [cytosol] + succinyl coenzyme a [cytosol] ⇌ H+ [mitochondrion] + succinyl-coa [mitochondrion]
   Genes: Dbi

198. HMR 7758
   H+ [cytosol] + choloyl-coa(4-) [cytosol] ⇌ H+ [mitochondrion] + choloyl-coa(4-) [mitochondrion]
   Genes: Dbi

199. Transport of Trans-Delta-2-Heptadecanoic Acid, Mitochondrial
   H+ [cytosol] + trans-delta-2-heptadecanoic acid [mitochondrion] → H+ [mitochondrion] + trans-delta-2-heptadecanoic acid [cytosol]
   Genes: Ucp1

200. Uncoupling protein
   H+ [mitochondrial intermembrane space] → H+ [mitochondrion]
   Genes: Slc25a14 or Ucp3 or Ucp3 or LOC100758980 or Slc25a14 or Ucp1 or Slc25a27

201. Indole 3 acetate mitochondrial transport via diffusion
   indole 3 acetate c10h8no2 [cytosol] ⇌ indole 3 acetate c10h8no2 [mitochondrion]

202. inosine facilated transport in mitochondria
   inosine [cytosol] ⇌ inosine [mitochondrion]
   Genes: LOC100754792

203. ITP diffusion in mitochondrion
   itp c10h11n4o14p3 [cytosol] ⇌ itp(3-) [mitochondrion]
   Genes: Slc25a36

204. L-lactate transport, mitochondrial
   H+ [cytosol] + (s)-lactate [cytosol] ⇌ H+ [mitochondrion] + (s)-lactate [mitochondrion]
   Genes: Slc16a1

205. Lysine mitochondrial transport via ornithine carrier
   H+ [mitochondrion] + l-lysinium(1+) [cytosol] ⇌ H+ [cytosol] + l-lysinium(1+) [mitochondrion]
   Genes: Slc25a15

206. sodium proton antiporter (H:NA is 1:1)
   H+ [mitochondrion] + sodium [cytosol] ⇌ H+ [cytosol] + sodium (1+) [mitochondrion]
   Genes: Slc9b2

207. Transport of 2-hydroxyglutarate, Mitochondrial
   sodium [cytosol] + 2-hydroxyglutarate [cytosol] ⇌ sodium (1+) [mitochondrion] + 2-hydroxyglutarate [mitochondrion]

208. phosphatidylcholine flippase
   atp c10h12n5o13p3 [cytosol] + h2o [cytosol] + phosphatidylcholine [mitochondrion] → H+ [cytosol] + phosphate [cytosol] + adp c10h12n5o10p2 [cytosol] + phosphatidylcholine [cytosol]
   Genes: (Atp8a1 or Atp8a2 or Atp8b1 or Atp8b2 or Atp8b3 or Atp8b4 or Atp9b or Atp10a or Atp10b or Atp11a or Atp11b or Atp11c) and (Tmem30a or Tmem30b)

209. Heme transport to cytosol via ABC system
   atp c10h12n5o13p3 [cytosol] + h2o [cytosol] + protoheme c34h30fen4o4 [mitochondrion] → H+ [cytosol] + phosphate [cytosol] + adp c10h12n5o10p2 [cytosol] + protoheme c34h30fen4o4 [cytosol]
   Genes: Abcb7

210. Transport of Phenylpyruvate via Proton Symport, Mitochondrial
   H+ [mitochondrion] + phenylpyruvate [mitochondrion] ⇌ H+ [cytosol] + phenylpyruvate [cytosol]
   Genes: Mpc1 or Mpc2

211. phosphate transporter, mitochondrial
   H+ [cytosol] + phosphate [cytosol] ⇌ H+ [mitochondrion] + phosphate [mitochondrion]
   Genes: Slc25a3

212. Postulated transport reaction
   9-octadecenoyl-coa; cis-9-octadecenoyl-coa [cytosol] ⇌ 9-octadecenoyl-coa; cis-9-octadecenoyl-coa [mitochondrion]

213. pregnenolone intracellular transport
   pregnenolone [cytosol] ⇌ pregnenolone [mitochondrion]

214. phosphatidylserine flippase
   atp c10h12n5o13p3 [cytosol] + h2o [cytosol] + phosphatidylserine [cytosol] → H+ [cytosol] + phosphate [cytosol] + adp c10h12n5o10p2 [cytosol] + phosphatidylserine [mitochondrion]
   Genes: Atp8a2 or Atp10a or Atp8a1

215. pyruvate mitochondrial transport via proton symport
   H+ [cytosol] + pyruvate [cytosol] ⇌ pyruvate [mitochondrion] + H+ [mitochondrion]
   Genes: Slc16a1

216. pyruvate transport, mitochondrial
   pyruvate [cytosol] ⇌ pyruvate [mitochondrion]
   Genes: Mpc1 and Mpc2

217. Sarcosine transport (mitochondrial)
   sarcosine c3h7no2 [cytosol] ⇌ sarcosine c3h7no2 [mitochondrion]

218. SameRxns016
   octadecenoate (n-c18:1); cis-9-octadecenoate [mitochondrion] ⇌ octadecenoate (n-c18:1) [extracellular space]

219. SameRxns017
   behenate, docosanoate [mitochondrion] ⇌ behenate, docosanoate [extracellular space]

220. SameRxns023
   hexacosanoyl-coa (n-c26:0coa) [mitochondrion] ⇌ hexacosanoyl coa n c260coa c47h82n7o17p3s [cytosol]

221. SameRxns024
   lignocerate; tetracosanoic acid [mitochondrion] ⇌ lignoceric acid [cytosol]

222. SameRxns026
   nervonyl coa; (z)-tetracos-15-enoyl coa [mitochondrion] ⇌ nervonyl coenzyme a [cytosol]

223. SameRxns029
   tetracosapentaenoyl coenzyme a, n-3 [mitochondrion] ⇌ tetracosapentaenoyl coenzyme a, n-3 [cytosol]

224. SameRxns032
   octadecanoate (n-c18:0) [mitochondrion] ⇌ octadecanoate (n-c18:0) [extracellular space]

225. SameRxns033
   arachidate [mitochondrion] ⇌ arachidic acid [extracellular space]

226. SameRxns088
   nmn c11h14n2o8p [mitochondrion] ⇌ nmn c11h14n2o8p [cytosol]

227. SameRxns090
   nicotinate d-ribonucleotide [mitochondrion] ⇌ nicotinate d-ribonucleotide [cytosol]

228. SameRxns091
   deamino-nad+ [mitochondrion] ⇌ deamino-nad+ [cytosol]

229. SameRxns100
   didp; 2'-deoxyinosine-5'-diphosphate(3-) [mitochondrion] ⇌ didp; 2'-deoxyinosine-5'-diphosphate(3-) [cytosol]

230. SameRxns101
   ditp(4-) [mitochondrion] ⇌ ditp(4-) [cytosol]

231. SameRxns102
   idp(3-) [mitochondrion] ⇌ idp c10h11n4o11p2 [cytosol]

232. SameRxns105
   IMP [mitochondrion] ⇌ imp c10h11n4o8p [extracellular space]

233. Thiocyanate transport via diffusion (mitochondrial)
   thiocyanate [mitochondrion] → thiocyanate [cytosol]

234. Transport of 7Z, 10Z-Hexadecadienoic Acid into Cytosol
   H+ [cytosol] + 7z,10z-hexadecadienoic acid [mitochondrion] → H+ [mitochondrion] + 7z,10z-hexadecadienoic acid [cytosol]
   Genes: Ucp1

235. Thiamine monophosphate transport, mitochondrial
   h2o [mitochondrion] + thiamin monophosphate [cytosol] ⇌ h2o [cytosol] + thiamin monophosphate [mitochondrion]

236. Thiamine diphosphate transport in via anion antiport, mitochondria
   2 h2o [mitochondrion] + thiamine diphosphate [cytosol] → 2 h2o [cytosol] + thiamine diphosphate [mitochondrion]
   Genes: Slc25a19

237. thymd transport
   thymidine c10h14n2o5 [cytosol] ⇌ thymidine c10h14n2o5 [mitochondrion]
   Genes: LOC100754792

238. Uridine facilitated transport in mitochondria
   uridine [cytosol] ⇌ uridine [mitochondrion]
   Genes: LOC100754792

239. UTP diffusion in mitochondrion
   Uridine 5'-triphosphate [cytosol] ⇌ Uridine 5'-triphosphate [mitochondrion]
   Genes: Slc25a36

240. transport of ubiquinone into mitochondria
   ubiquinone-10 [cytosol] ⇌ ubiquinone-10 [mitochondrion]

241. Mitochondrial Carrier (MC) TCDB:2.A.29.2.7
   reduced glutathione [cytosol] + phosphate [mitochondrion] ⇌ phosphate [cytosol] + reduced glutathione [mitochondrion]
   Genes: Slc25a10

242. Postulated transport reaction
   3-phospho-d-glycerate [mitochondrion] → 3-phospho-d-glycerate [cytosol]

243. Facilitated diffusion
   pantetheine [mitochondrion] ⇌ pantetheine [cytosol]

244. Tyrosine Vesicular transport
   l-tyrosine [cytosol] → l-tyrosine [mitochondrion]

245. Transport reaction
   l-cysteine [cytosol] → l-cysteine [mitochondrion]

246. Transport reaction
   H+ [cytosol] + l-phenylalanine [mitochondrion] → H+ [mitochondrion] + l-phenylalanine [cytosol]

247. Transport of trans-vaccenate, mitochondrial
   trans-vaccenate [peroxisome] ⇌ trans-vaccenate [mitochondrion]

248. Transport of cervonic acid, mitochondrial
   cervonic acid, c22:6 n-3 [peroxisome] ⇌ cervonic acid, c22:6 n-3 [mitochondrion]

249. Transport of c8:1fatty acyl-carnitine, mitochondrial
   c8:1fatty acyl-carnitine, derived from c18:4 [peroxisome] ⇌ c8:1fatty acyl-carnitine, derived from c18:4 [mitochondrion]

250. Transport of 5beta-cholestan-3alpha,7alpha,12alpha,24(s)-tetrol, mitochondrial
   5beta-cholestan-3alpha,7alpha,12alpha,24(s)-tetrol [cytosol] ⇌ 5beta-cholestan-3alpha,7alpha,12alpha,24(s)-tetrol [mitochondrion]

251. Transport of 5beta-cholestane-3alpha,7alpha,24-triol, mitochondrial
   5beta-cholestane-3alpha,7alpha,24-triol [cytosol] ⇌ 5beta-cholestane-3alpha,7alpha,24-triol [mitochondrion]

252. Transport of tetrahca, mitochondrial
   tetrahca [cytosol] ⇌ tetrahca [mitochondrion]

253. Transport of 3,7,24thca, mitochondrial
   3,7,24thca [cytosol] ⇌ 3,7,24thca [mitochondrion]

254. HMR 8505
   (s)-lactaldehyde [cytosol] ⇌ (s)-lactaldehyde [mitochondrion]

255. HMR 8510
   (r)-s-lactoylglutathionate(1-) [cytosol] ⇌ (r)-s-lactoylglutathionate(1-) [mitochondrion]

256. HMR_8562
   indole 3 acetaldehyde c10h9no [cytosol] ⇌ indole 3 acetaldehyde c10h9no [mitochondrion]

257. Transport of Phosphatidyl Glycerol Phosphate, Mitochondrial
   phosphatidyl glycerol phosphate [mitochondrion] ⇌ phosphatidyl glycerol phosphate [cytosol]

258. dADP transport via dCDP antiport
   dadp c10h12n5o9p2 [cytosol] + dcdp c9h12n3o10p2 [mitochondrion] ⇌ dadp c10h12n5o9p2 [mitochondrion] + dcdp c9h12n3o10p2 [cytosol]
   Genes: Slc25a19

259. dADP transport via dGDP antiport
   dadp c10h12n5o9p2 [cytosol] + dgdp c10h12n5o10p2 [mitochondrion] ⇌ dgdp c10h12n5o10p2 [cytosol] + dadp c10h12n5o9p2 [mitochondrion]
   Genes: Slc25a19

260. Transport of dUDP via dADP Antiport
   dadp c10h12n5o9p2 [mitochondrion] + dudp c9h11n2o11p2 [cytosol] → dadp c10h12n5o9p2 [cytosol] + dudp c9h11n2o11p2 [mitochondrion]
   Genes: Slc25a19

261. dADP transport via ADP antiport
   adp c10h12n5o10p2 [mitochondrion] + dadp c10h12n5o9p2 [cytosol] → adp c10h12n5o10p2 [cytosol] + dadp c10h12n5o9p2 [mitochondrion]
   Genes: Slc25a19

262. Transport of dTDP via dADP Antiport
   dadp c10h12n5o9p2 [mitochondrion] + dtdp c10h13n2o11p2 [cytosol] → dadp c10h12n5o9p2 [cytosol] + dtdp c10h13n2o11p2 [mitochondrion]
   Genes: Slc25a19

263. dADP transport via ATP antiport
   atp c10h12n5o13p3 [mitochondrion] + dadp c10h12n5o9p2 [cytosol] → atp c10h12n5o13p3 [cytosol] + dadp c10h12n5o9p2 [mitochondrion]
   Genes: Slc25a19

264. Transport of dCDP via dADP Antiport
   dadp c10h12n5o9p2 [mitochondrion] + dcdp c9h12n3o10p2 [cytosol] → dadp c10h12n5o9p2 [cytosol] + dcdp c9h12n3o10p2 [mitochondrion]
   Genes: Slc25a19

265. dADP transport via dUDP antiport
   dadp c10h12n5o9p2 [cytosol] + dudp c9h11n2o11p2 [mitochondrion] ⇌ dadp c10h12n5o9p2 [mitochondrion] + dudp c9h11n2o11p2 [cytosol]
   Genes: Slc25a19

266. Transport of dGDP via dADP Antiport
   dgdp c10h12n5o10p2 [cytosol] + dadp c10h12n5o9p2 [mitochondrion] → dadp c10h12n5o9p2 [cytosol] + dgdp c10h12n5o10p2 [mitochondrion]
   Genes: Slc25a19

267. dADP transport via dTDP antiport
   dadp c10h12n5o9p2 [cytosol] + dtdp c10h13n2o11p2 [mitochondrion] ⇌ dadp c10h12n5o9p2 [mitochondrion] + dtdp c10h13n2o11p2 [cytosol]
   Genes: Slc25a19

268. dUTP transport via dADP antiport
   dadp c10h12n5o9p2 [mitochondrion] + dutp c9h11n2o14p3 [cytosol] → dadp c10h12n5o9p2 [cytosol] + dutp c9h11n2o14p3 [mitochondrion]
   Genes: Slc25a19

269. dTTP transport via dADP antiport
   dadp c10h12n5o9p2 [mitochondrion] + dttp c10h13n2o14p3 [cytosol] → dadp c10h12n5o9p2 [cytosol] + dttp c10h13n2o14p3 [mitochondrion]
   Genes: Slc25a19

270. dCTP transport via dADP antiport
   dctp c9h12n3o13p3 [cytosol] + dadp c10h12n5o9p2 [mitochondrion] → dadp c10h12n5o9p2 [cytosol] + dctp c9h12n3o13p3 [mitochondrion]
   Genes: Slc25a19

271. dGTP transport via dADP antiport
   dgtp c10h12n5o13p3 [cytosol] + dadp c10h12n5o9p2 [mitochondrion] → dadp c10h12n5o9p2 [cytosol] + dgtp c10h12n5o13p3 [mitochondrion]
   Genes: Slc25a19

272. dATP transport via dADP antiport
   datp c10h12n5o12p3 [cytosol] + dadp c10h12n5o9p2 [mitochondrion] → dadp c10h12n5o9p2 [cytosol] + datp c10h12n5o12p3 [mitochondrion]
   Genes: Slc25a19

273. dUDP transport via dTDP antiport
   dtdp c10h13n2o11p2 [mitochondrion] + dudp c9h11n2o11p2 [cytosol] ⇌ dtdp c10h13n2o11p2 [cytosol] + dudp c9h11n2o11p2 [mitochondrion]
   Genes: Slc25a19

274. dTDP transport via ATP antiport
   atp c10h12n5o13p3 [mitochondrion] + dtdp c10h13n2o11p2 [cytosol] → atp c10h12n5o13p3 [cytosol] + dtdp c10h13n2o11p2 [mitochondrion]
   Genes: Slc25a19

275. dTDP transport via dGTP antiport
   dgdp c10h12n5o10p2 [mitochondrion] + dtdp c10h13n2o11p2 [cytosol] ⇌ dgdp c10h12n5o10p2 [cytosol] + dtdp c10h13n2o11p2 [mitochondrion]
   Genes: Slc25a19

276. dUDP transport via dGDP antiport
   dgdp c10h12n5o10p2 [mitochondrion] + dudp c9h11n2o11p2 [cytosol] ⇌ dgdp c10h12n5o10p2 [cytosol] + dudp c9h11n2o11p2 [mitochondrion]
   Genes: Slc25a19

277. dCDP transport via dGDP antiport
   dcdp c9h12n3o10p2 [cytosol] + dgdp c10h12n5o10p2 [mitochondrion] ⇌ dgdp c10h12n5o10p2 [cytosol] + dcdp c9h12n3o10p2 [mitochondrion]
   Genes: Slc25a19

278. dUDP transport via dCDP antiport
   dcdp c9h12n3o10p2 [mitochondrion] + dudp c9h11n2o11p2 [cytosol] ⇌ dcdp c9h12n3o10p2 [cytosol] + dudp c9h11n2o11p2 [mitochondrion]
   Genes: Slc25a19

279. dTDP transport via dCDP antiport
   dcdp c9h12n3o10p2 [mitochondrion] + dtdp c10h13n2o11p2 [cytosol] ⇌ dcdp c9h12n3o10p2 [cytosol] + dtdp c10h13n2o11p2 [mitochondrion]
   Genes: Slc25a19

280. Transport of dCDP via dUDP Antiport
   dcdp c9h12n3o10p2 [cytosol] + dudp c9h11n2o11p2 [mitochondrion] → dcdp c9h12n3o10p2 [mitochondrion] + dudp c9h11n2o11p2 [cytosol]
   Genes: Slc25a19

281. Transport of dGDP via dCDP Antiport
   dgdp c10h12n5o10p2 [cytosol] + dcdp c9h12n3o10p2 [mitochondrion] → dcdp c9h12n3o10p2 [cytosol] + dgdp c10h12n5o10p2 [mitochondrion]
   Genes: Slc25a19

282. Transport of dCDP via dTDP Antiport
   dcdp c9h12n3o10p2 [cytosol] + dtdp c10h13n2o11p2 [mitochondrion] → dcdp c9h12n3o10p2 [mitochondrion] + dtdp c10h13n2o11p2 [cytosol]
   Genes: Slc25a19

283. dATP transport via dCDP antiport
   datp c10h12n5o12p3 [cytosol] + dcdp c9h12n3o10p2 [mitochondrion] → datp c10h12n5o12p3 [mitochondrion] + dcdp c9h12n3o10p2 [cytosol]
   Genes: Slc25a19

284. dCDP transport via ADP antiport
   adp c10h12n5o10p2 [mitochondrion] + dcdp c9h12n3o10p2 [cytosol] → adp c10h12n5o10p2 [cytosol] + dcdp c9h12n3o10p2 [mitochondrion]
   Genes: Slc25a19

285. dUTP transport via dCDP antiport
   dcdp c9h12n3o10p2 [mitochondrion] + dutp c9h11n2o14p3 [cytosol] → dcdp c9h12n3o10p2 [cytosol] + dutp c9h11n2o14p3 [mitochondrion]
   Genes: Slc25a19

286. dCDP transport via ATP antiport
   atp c10h12n5o13p3 [mitochondrion] + dcdp c9h12n3o10p2 [cytosol] → atp c10h12n5o13p3 [cytosol] + dcdp c9h12n3o10p2 [mitochondrion]
   Genes: Slc25a19

287. dTTP transport via dCDP antiport
   dcdp c9h12n3o10p2 [mitochondrion] + dttp c10h13n2o14p3 [cytosol] → dcdp c9h12n3o10p2 [cytosol] + dttp c10h13n2o14p3 [mitochondrion]
   Genes: Slc25a19

288. dCTP transport via dCDP antiport
   dctp c9h12n3o13p3 [cytosol] + dcdp c9h12n3o10p2 [mitochondrion] → dctp c9h12n3o13p3 [mitochondrion] + dcdp c9h12n3o10p2 [cytosol]
   Genes: Slc25a19

289. dGTP transport via dCDP antiport
   dgtp c10h12n5o13p3 [cytosol] + dcdp c9h12n3o10p2 [mitochondrion] → dgtp c10h12n5o13p3 [mitochondrion] + dcdp c9h12n3o10p2 [cytosol]
   Genes: Slc25a19

290. dTDP transport via ADP antiport
   adp c10h12n5o10p2 [mitochondrion] + dtdp c10h13n2o11p2 [cytosol] → adp c10h12n5o10p2 [cytosol] + dtdp c10h13n2o11p2 [mitochondrion]
   Genes: Slc25a19

291. Transport of dGDP via dTDP Antiport
   dgdp c10h12n5o10p2 [cytosol] + dtdp c10h13n2o11p2 [mitochondrion] → dgdp c10h12n5o10p2 [mitochondrion] + dtdp c10h13n2o11p2 [cytosol]
   Genes: Slc25a19

292. dUTP transport via dGDP antiport
   dgdp c10h12n5o10p2 [mitochondrion] + dutp c9h11n2o14p3 [cytosol] → dgdp c10h12n5o10p2 [cytosol] + dutp c9h11n2o14p3 [mitochondrion]
   Genes: Slc25a19

293. dGDP transport via ATP antiport
   atp c10h12n5o13p3 [mitochondrion] + dgdp c10h12n5o10p2 [cytosol] → atp c10h12n5o13p3 [cytosol] + dgdp c10h12n5o10p2 [mitochondrion]
   Genes: Slc25a19

294. dTTP transport via dGDP antiport
   dgdp c10h12n5o10p2 [mitochondrion] + dttp c10h13n2o14p3 [cytosol] → dgdp c10h12n5o10p2 [cytosol] + dttp c10h13n2o14p3 [mitochondrion]
   Genes: Slc25a19

295. Transport of dGDP via dUDP Antiport
   dgdp c10h12n5o10p2 [cytosol] + dudp c9h11n2o11p2 [mitochondrion] → dgdp c10h12n5o10p2 [mitochondrion] + dudp c9h11n2o11p2 [cytosol]
   Genes: Slc25a19

296. dCTP transport via dGDP antiport
   dctp c9h12n3o13p3 [cytosol] + dgdp c10h12n5o10p2 [mitochondrion] → dgdp c10h12n5o10p2 [cytosol] + dctp c9h12n3o13p3 [mitochondrion]
   Genes: Slc25a19

297. Mitochondrial Carrier (MC) TCDB:2.A.29.16.1
   adp c10h12n5o10p2 [mitochondrion] + dgdp c10h12n5o10p2 [cytosol] → adp c10h12n5o10p2 [cytosol] + dgdp c10h12n5o10p2 [mitochondrion]
   Genes: Slc25a19

298. dGTP transport via dGDP antiport
   dgtp c10h12n5o13p3 [cytosol] + dgdp c10h12n5o10p2 [mitochondrion] → dgdp c10h12n5o10p2 [cytosol] + dgtp c10h12n5o13p3 [mitochondrion]
   Genes: Slc25a19

299. dATP transport via dGDP antiport
   datp c10h12n5o12p3 [cytosol] + dgdp c10h12n5o10p2 [mitochondrion] → dgdp c10h12n5o10p2 [cytosol] + datp c10h12n5o12p3 [mitochondrion]
   Genes: Slc25a19

300. dUDP transport via ADP antiport
   adp c10h12n5o10p2 [mitochondrion] + dudp c9h11n2o11p2 [cytosol] → adp c10h12n5o10p2 [cytosol] + dudp c9h11n2o11p2 [mitochondrion]
   Genes: Slc25a19

301. Transport of dTDP via dUDP Antiport
   dtdp c10h13n2o11p2 [cytosol] + dudp c9h11n2o11p2 [mitochondrion] → dtdp c10h13n2o11p2 [mitochondrion] + dudp c9h11n2o11p2 [cytosol]
   Genes: Slc25a19

302. dUTP transport via dTDP antiport
   dtdp c10h13n2o11p2 [mitochondrion] + dutp c9h11n2o14p3 [cytosol] → dtdp c10h13n2o11p2 [cytosol] + dutp c9h11n2o14p3 [mitochondrion]
   Genes: Slc25a19

303. dTTP transport via dTDP antiport
   dtdp c10h13n2o11p2 [mitochondrion] + dttp c10h13n2o14p3 [cytosol] → dtdp c10h13n2o11p2 [cytosol] + dttp c10h13n2o14p3 [mitochondrion]
   Genes: Slc25a19

304. dATP transport via dTDP antiport
   datp c10h12n5o12p3 [cytosol] + dtdp c10h13n2o11p2 [mitochondrion] → datp c10h12n5o12p3 [mitochondrion] + dtdp c10h13n2o11p2 [cytosol]
   Genes: Slc25a19

305. dGTP transport via dTDP antiport
   dgtp c10h12n5o13p3 [cytosol] + dtdp c10h13n2o11p2 [mitochondrion] → dgtp c10h12n5o13p3 [mitochondrion] + dtdp c10h13n2o11p2 [cytosol]
   Genes: Slc25a19

306. dUDP transport via ATP antiport
   atp c10h12n5o13p3 [mitochondrion] + dudp c9h11n2o11p2 [cytosol] → atp c10h12n5o13p3 [cytosol] + dudp c9h11n2o11p2 [mitochondrion]
   Genes: Slc25a19

307. dUTP transport via dUDP antiport
   dudp c9h11n2o11p2 [mitochondrion] + dutp c9h11n2o14p3 [cytosol] → dudp c9h11n2o11p2 [cytosol] + dutp c9h11n2o14p3 [mitochondrion]
   Genes: Slc25a19

308. dTTP transport via dUDP antiport
   dudp c9h11n2o11p2 [mitochondrion] + dttp c10h13n2o14p3 [cytosol] → dudp c9h11n2o11p2 [cytosol] + dttp c10h13n2o14p3 [mitochondrion]
   Genes: Slc25a19

309. dATP transport via dUDP antiport
   datp c10h12n5o12p3 [cytosol] + dudp c9h11n2o11p2 [mitochondrion] → datp c10h12n5o12p3 [mitochondrion] + dudp c9h11n2o11p2 [cytosol]
   Genes: Slc25a19

310. dCTP transport via dUDP antiport
   dctp c9h12n3o13p3 [cytosol] + dudp c9h11n2o11p2 [mitochondrion] → dctp c9h12n3o13p3 [mitochondrion] + dudp c9h11n2o11p2 [cytosol]
   Genes: Slc25a19

311. dGTP transport via dUDP antiport
   dgtp c10h12n5o13p3 [cytosol] + dudp c9h11n2o11p2 [mitochondrion] → dgtp c10h12n5o13p3 [mitochondrion] + dudp c9h11n2o11p2 [cytosol]
   Genes: Slc25a19

312. HMR_2116
   H+ [cytosol] + calciol; (+)-vitamin d3 [cytosol] ⇌ H+ [mitochondrion] + calciol; (+)-vitamin d3 [mitochondrion]
   Genes: Fosl1

313. Vitamin D3 transport from mitochondria
   calciol; (+)-vitamin d3 [mitochondrion] ⇌ calciol; (+)-vitamin d3 [cytosol]
   Genes: Fosl1

314. TCDB:2.A.1.13.5 TCDB:2.A.1.13.1
   H+ [cytosol] + 2-oxobutanoate [cytosol] → H+ [mitochondrion] + 2-oxobutanoate [mitochondrion]
   Genes: Slc16a7 or Slc16a1

315. TCDB:2.A.1.13.5 TCDB:2.A.1.13.1
   H+ [cytosol] + 2-oxobutanoate [mitochondrion] → H+ [mitochondrion] + 2-oxobutanoate [cytosol]
   Genes: Slc16a7 or Slc16a1